Model Exported from COBRA Toolbox (emilpaulitz/PCM): Lightreactions (part 34 of 52)
Organism: an organism or community that the file does not name
1629 reactions and 110 genes.

- 2 H2O, water [chloroplast] + 4 H+, proton [chloroplast] + 4 Photon [chloroplast] + 2 Plastoquinone-9 [chloroplast] + 0.0101535 prot_G00236 [chloroplast] + 0.00851752 prot_G00247 [chloroplast] + 0.0043989 prot_G00294 [chloroplast] + 0.00585607 prot_G00357 [chloroplast] + 0.00411388 prot_G00602 [chloroplast] + 0.00354605 prot_G00645 [chloroplast] + 0.00334461 prot_G00899 [chloroplast] + 0.0105954 prot_G00948 [chloroplast] + 0.00721216 prot_G00996 [chloroplast] + 0.0170967 prot_G01606 [chloroplast] + 0.0033811 prot_G01673 [chloroplast] + 0.0118793 prot_G01704 [chloroplast] + 0.0266649 prot_G01722 [chloroplast] + 0.0144323 prot_P56761 [chloroplast] + 0.00342562 prot_P56779 [chloroplast] + 0.00150243 prot_P56781 [chloroplast] + 0.0025454 prot_P56782 [chloroplast] + 0.00239724 prot_P56790 [chloroplast] + 0.00163125 prot_P60129 [chloroplast] + 0.00139477 prot_P61839 [chloroplast] + 0.00161446 prot_P62095 [chloroplast] + 0.00152104 prot_P62100 [chloroplast] + 0.00138054 prot_P62109 [chloroplast] + 0.00172321 prot_P62113 [chloroplast] -> O2, oxygen [chloroplast] + 4 H+, proton [thylakoidLumen] + 2 Plastoquinol-9 [chloroplast]. photosystem II (EC 1.10.3.9), encoded by ATSah_0_CG10040 and ATSah_0_CG10620 and ATSah_0_CG11090 and ATSah_0_CG11100 and ATSah_0_1G15510 and ATSah_0_1G42560 and ATSah_0_1G60130 and ATSah_0_1G70900 and ATSah_0_2G15380 and ATSah_0_2G30860 and ATSah_0_3G30240 and ATSah_0_3G46130 and ATSah_0_4G29200 and AtCg00070 and AtCg00080 and AtCg00220 and AtCg00270 and AtCg00300 and AtCg00550 and AtCg00560 and AtCg00570 and AtCg00580 and AtCg00690 and AtCg00700.
- 2 H2O, water [chloroplast] + 4 H+, proton [chloroplast] + 4 Photon [chloroplast] + 2 Plastoquinone-9 [chloroplast] + 0.0101535 prot_G00236 [chloroplast] + 0.00851752 prot_G00247 [chloroplast] + 0.0043989 prot_G00294 [chloroplast] + 0.00585607 prot_G00357 [chloroplast] + 0.00411388 prot_G00602 [chloroplast] + 0.00354605 prot_G00645 [chloroplast] + 0.00334461 prot_G00899 [chloroplast] + 0.0105954 prot_G00948 [chloroplast] + 0.00721216 prot_G00996 [chloroplast] + 0.0170967 prot_G01637 [chloroplast] + 0.0115563 prot_G01681 [chloroplast] + 0.0033811 prot_G01701 [chloroplast] + 0.0266649 prot_G01722 [chloroplast] + 0.0144323 prot_P56761 [chloroplast] + 0.00342562 prot_P56779 [chloroplast] + 0.00150243 prot_P56781 [chloroplast] + 0.0025454 prot_P56782 [chloroplast] + 0.00239724 prot_P56790 [chloroplast] + 0.00163125 prot_P60129 [chloroplast] + 0.00139477 prot_P61839 [chloroplast] + 0.00161446 prot_P62095 [chloroplast] + 0.00152104 prot_P62100 [chloroplast] + 0.00138054 prot_P62109 [chloroplast] + 0.00172321 prot_P62113 [chloroplast] -> O2, oxygen [chloroplast] + 4 H+, proton [thylakoidLumen] + 2 Plastoquinol-9 [chloroplast]. photosystem II (EC 1.10.3.9), encoded by ATSah_0_CG10340 and ATSah_0_CG10620 and ATSah_0_CG10890 and ATSah_0_CG10980 and ATSah_0_1G15510 and ATSah_0_1G42560 and ATSah_0_1G60130 and ATSah_0_1G70900 and ATSah_0_2G15380 and ATSah_0_2G30860 and ATSah_0_3G30240 and ATSah_0_3G46130 and ATSah_0_4G29200 and AtCg00070 and AtCg00080 and AtCg00220 and AtCg00270 and AtCg00300 and AtCg00550 and AtCg00560 and AtCg00570 and AtCg00580 and AtCg00690 and AtCg00700.
- 2 H2O, water [chloroplast] + 4 H+, proton [chloroplast] + 4 Photon [chloroplast] + 2 Plastoquinone-9 [chloroplast] + 0.0101535 prot_G00236 [chloroplast] + 0.00851752 prot_G00247 [chloroplast] + 0.0043989 prot_G00294 [chloroplast] + 0.00585607 prot_G00357 [chloroplast] + 0.00411388 prot_G00602 [chloroplast] + 0.00354605 prot_G00645 [chloroplast] + 0.00334461 prot_G00899 [chloroplast] + 0.0105954 prot_G00948 [chloroplast] + 0.00721216 prot_G00996 [chloroplast] + 0.0033811 prot_G01591 [chloroplast] + 0.0115563 prot_G01681 [chloroplast] + 0.0170967 prot_G01712 [chloroplast] + 0.0266649 prot_G01722 [chloroplast] + 0.0144323 prot_P56761 [chloroplast] + 0.00342562 prot_P56779 [chloroplast] + 0.00150243 prot_P56781 [chloroplast] + 0.0025454 prot_P56782 [chloroplast] + 0.00239724 prot_P56790 [chloroplast] + 0.00163125 prot_P60129 [chloroplast] + 0.00139477 prot_P61839 [chloroplast] + 0.00161446 prot_P62095 [chloroplast] + 0.00152104 prot_P62100 [chloroplast] + 0.00138054 prot_P62109 [chloroplast] + 0.00172321 prot_P62113 [chloroplast] -> O2, oxygen [chloroplast] + 4 H+, proton [thylakoidLumen] + 2 Plastoquinol-9 [chloroplast]. photosystem II (EC 1.10.3.9), encoded by ATSah_0_CG10340 and ATSah_0_CG10620 and ATSah_0_CG10880 and ATSah_0_CG10990 and ATSah_0_1G15510 and ATSah_0_1G42560 and ATSah_0_1G60130 and ATSah_0_1G70900 and ATSah_0_2G15380 and ATSah_0_2G30860 and ATSah_0_3G30240 and ATSah_0_3G46130 and ATSah_0_4G29200 and AtCg00070 and AtCg00080 and AtCg00220 and AtCg00270 and AtCg00300 and AtCg00550 and AtCg00560 and AtCg00570 and AtCg00580 and AtCg00690 and AtCg00700.
- 2 H2O, water [chloroplast] + 4 H+, proton [chloroplast] + 4 Photon [chloroplast] + 2 Plastoquinone-9 [chloroplast] + 0.0101535 prot_G00236 [chloroplast] + 0.00851752 prot_G00247 [chloroplast] + 0.0043989 prot_G00294 [chloroplast] + 0.00585607 prot_G00357 [chloroplast] + 0.00411388 prot_G00602 [chloroplast] + 0.00354605 prot_G00645 [chloroplast] + 0.00334461 prot_G00899 [chloroplast] + 0.0105954 prot_G00948 [chloroplast] + 0.00721216 prot_G00996 [chloroplast] + 0.0266649 prot_G01579 [chloroplast] + 0.0170967 prot_G01606 [chloroplast] + 0.0118793 prot_G01662 [chloroplast] + 0.0033811 prot_G01673 [chloroplast] + 0.0144323 prot_P56761 [chloroplast] + 0.00342562 prot_P56779 [chloroplast] + 0.00150243 prot_P56781 [chloroplast] + 0.0025454 prot_P56782 [chloroplast] + 0.00239724 prot_P56790 [chloroplast] + 0.00163125 prot_P60129 [chloroplast] + 0.00139477 prot_P61839 [chloroplast] + 0.00161446 prot_P62095 [chloroplast] + 0.00152104 prot_P62100 [chloroplast] + 0.00138054 prot_P62109 [chloroplast] + 0.00172321 prot_P62113 [chloroplast] -> O2, oxygen [chloroplast] + 4 H+, proton [thylakoidLumen] + 2 Plastoquinol-9 [chloroplast]. photosystem II (EC 1.10.3.9), encoded by ATSah_0_CG10150 and ATSah_0_CG10480 and ATSah_0_CG11090 and ATSah_0_CG11100 and ATSah_0_1G15510 and ATSah_0_1G42560 and ATSah_0_1G60130 and ATSah_0_1G70900 and ATSah_0_2G15380 and ATSah_0_2G30860 and ATSah_0_3G30240 and ATSah_0_3G46130 and ATSah_0_4G29200 and AtCg00070 and AtCg00080 and AtCg00220 and AtCg00270 and AtCg00300 and AtCg00550 and AtCg00560 and AtCg00570 and AtCg00580 and AtCg00690 and AtCg00700.
- 2 H2O, water [chloroplast] + 4 H+, proton [chloroplast] + 4 Photon [chloroplast] + 2 Plastoquinone-9 [chloroplast] + 0.0101535 prot_G00236 [chloroplast] + 0.00851752 prot_G00247 [chloroplast] + 0.0043989 prot_G00294 [chloroplast] + 0.00585607 prot_G00357 [chloroplast] + 0.00411388 prot_G00602 [chloroplast] + 0.00354605 prot_G00645 [chloroplast] + 0.00334461 prot_G00899 [chloroplast] + 0.0105954 prot_G00948 [chloroplast] + 0.00721216 prot_G00996 [chloroplast] + 0.0266649 prot_G01579 [chloroplast] + 0.0170967 prot_G01606 [chloroplast] + 0.0115563 prot_G01681 [chloroplast] + 0.0033811 prot_G01701 [chloroplast] + 0.0144323 prot_P56761 [chloroplast] + 0.00342562 prot_P56779 [chloroplast] + 0.00150243 prot_P56781 [chloroplast] + 0.0025454 prot_P56782 [chloroplast] + 0.00239724 prot_P56790 [chloroplast] + 0.00163125 prot_P60129 [chloroplast] + 0.00139477 prot_P61839 [chloroplast] + 0.00161446 prot_P62095 [chloroplast] + 0.00152104 prot_P62100 [chloroplast] + 0.00138054 prot_P62109 [chloroplast] + 0.00172321 prot_P62113 [chloroplast] -> O2, oxygen [chloroplast] + 4 H+, proton [thylakoidLumen] + 2 Plastoquinol-9 [chloroplast]. photosystem II (EC 1.10.3.9), encoded by ATSah_0_CG10340 and ATSah_0_CG10480 and ATSah_0_CG10890 and ATSah_0_CG11090 and ATSah_0_1G15510 and ATSah_0_1G42560 and ATSah_0_1G60130 and ATSah_0_1G70900 and ATSah_0_2G15380 and ATSah_0_2G30860 and ATSah_0_3G30240 and ATSah_0_3G46130 and ATSah_0_4G29200 and AtCg00070 and AtCg00080 and AtCg00220 and AtCg00270 and AtCg00300 and AtCg00550 and AtCg00560 and AtCg00570 and AtCg00580 and AtCg00690 and AtCg00700.
- 2 H2O, water [chloroplast] + 4 H+, proton [chloroplast] + 4 Photon [chloroplast] + 2 Plastoquinone-9 [chloroplast] + 0.0101535 prot_G00236 [chloroplast] + 0.00851752 prot_G00247 [chloroplast] + 0.0043989 prot_G00294 [chloroplast] + 0.00585607 prot_G00357 [chloroplast] + 0.00411388 prot_G00602 [chloroplast] + 0.00354605 prot_G00645 [chloroplast] + 0.00334461 prot_G00899 [chloroplast] + 0.0105954 prot_G00948 [chloroplast] + 0.00721216 prot_G00996 [chloroplast] + 0.0266649 prot_G01579 [chloroplast] + 0.0033811 prot_G01673 [chloroplast] + 0.0115563 prot_G01681 [chloroplast] + 0.0170967 prot_G01712 [chloroplast] + 0.0144323 prot_P56761 [chloroplast] + 0.00342562 prot_P56779 [chloroplast] + 0.00150243 prot_P56781 [chloroplast] + 0.0025454 prot_P56782 [chloroplast] + 0.00239724 prot_P56790 [chloroplast] + 0.00163125 prot_P60129 [chloroplast] + 0.00139477 prot_P61839 [chloroplast] + 0.00161446 prot_P62095 [chloroplast] + 0.00152104 prot_P62100 [chloroplast] + 0.00138054 prot_P62109 [chloroplast] + 0.00172321 prot_P62113 [chloroplast] -> O2, oxygen [chloroplast] + 4 H+, proton [thylakoidLumen] + 2 Plastoquinol-9 [chloroplast]. photosystem II (EC 1.10.3.9), encoded by ATSah_0_CG10340 and ATSah_0_CG10480 and ATSah_0_CG10880 and ATSah_0_CG11100 and ATSah_0_1G15510 and ATSah_0_1G42560 and ATSah_0_1G60130 and ATSah_0_1G70900 and ATSah_0_2G15380 and ATSah_0_2G30860 and ATSah_0_3G30240 and ATSah_0_3G46130 and ATSah_0_4G29200 and AtCg00070 and AtCg00080 and AtCg00220 and AtCg00270 and AtCg00300 and AtCg00550 and AtCg00560 and AtCg00570 and AtCg00580 and AtCg00690 and AtCg00700.
- 2 H2O, water [chloroplast] + 4 H+, proton [chloroplast] + 4 Photon [chloroplast] + 2 Plastoquinone-9 [chloroplast] + 0.0101535 prot_G00236 [chloroplast] + 0.00851752 prot_G00247 [chloroplast] + 0.0043989 prot_G00294 [chloroplast] + 0.00585607 prot_G00357 [chloroplast] + 0.00411388 prot_G00602 [chloroplast] + 0.00354605 prot_G00645 [chloroplast] + 0.00334461 prot_G00899 [chloroplast] + 0.0105954 prot_G00948 [chloroplast] + 0.00721216 prot_G00996 [chloroplast] + 0.0266649 prot_G01579 [chloroplast] + 0.0033811 prot_G01591 [chloroplast] + 0.0170967 prot_G01637 [chloroplast] + 0.0115563 prot_G01681 [chloroplast] + 0.0144323 prot_P56761 [chloroplast] + 0.00342562 prot_P56779 [chloroplast] + 0.00150243 prot_P56781 [chloroplast] + 0.0025454 prot_P56782 [chloroplast] + 0.00239724 prot_P56790 [chloroplast] + 0.00163125 prot_P60129 [chloroplast] + 0.00139477 prot_P61839 [chloroplast] + 0.00161446 prot_P62095 [chloroplast] + 0.00152104 prot_P62100 [chloroplast] + 0.00138054 prot_P62109 [chloroplast] + 0.00172321 prot_P62113 [chloroplast] -> O2, oxygen [chloroplast] + 4 H+, proton [thylakoidLumen] + 2 Plastoquinol-9 [chloroplast]. photosystem II (EC 1.10.3.9), encoded by ATSah_0_CG10340 and ATSah_0_CG10480 and ATSah_0_CG10980 and ATSah_0_CG10990 and ATSah_0_1G15510 and ATSah_0_1G42560 and ATSah_0_1G60130 and ATSah_0_1G70900 and ATSah_0_2G15380 and ATSah_0_2G30860 and ATSah_0_3G30240 and ATSah_0_3G46130 and ATSah_0_4G29200 and AtCg00070 and AtCg00080 and AtCg00220 and AtCg00270 and AtCg00300 and AtCg00550 and AtCg00560 and AtCg00570 and AtCg00580 and AtCg00690 and AtCg00700.
- 2 H2O, water [chloroplast] + 4 H+, proton [chloroplast] + 4 Photon [chloroplast] + 2 Plastoquinone-9 [chloroplast] + 0.0101535 prot_G00236 [chloroplast] + 0.00851752 prot_G00247 [chloroplast] + 0.0043989 prot_G00294 [chloroplast] + 0.00585607 prot_G00357 [chloroplast] + 0.00411388 prot_G00602 [chloroplast] + 0.00354605 prot_G00645 [chloroplast] + 0.00334461 prot_G00899 [chloroplast] + 0.0105954 prot_G00948 [chloroplast] + 0.00721216 prot_G00996 [chloroplast] + 0.0170967 prot_G01606 [chloroplast] + 0.0118793 prot_G01662 [chloroplast] + 0.0033811 prot_G01701 [chloroplast] + 0.0266649 prot_G01737 [chloroplast] + 0.0144323 prot_P56761 [chloroplast] + 0.00342562 prot_P56779 [chloroplast] + 0.00150243 prot_P56781 [chloroplast] + 0.0025454 prot_P56782 [chloroplast] + 0.00239724 prot_P56790 [chloroplast] + 0.00163125 prot_P60129 [chloroplast] + 0.00139477 prot_P61839 [chloroplast] + 0.00161446 prot_P62095 [chloroplast] + 0.00152104 prot_P62100 [chloroplast] + 0.00138054 prot_P62109 [chloroplast] + 0.00172321 prot_P62113 [chloroplast] -> O2, oxygen [chloroplast] + 4 H+, proton [thylakoidLumen] + 2 Plastoquinol-9 [chloroplast]. photosystem II (EC 1.10.3.9), encoded by ATSah_0_CG10150 and ATSah_0_CG10660 and ATSah_0_CG10890 and ATSah_0_CG11090 and ATSah_0_1G15510 and ATSah_0_1G42560 and ATSah_0_1G60130 and ATSah_0_1G70900 and ATSah_0_2G15380 and ATSah_0_2G30860 and ATSah_0_3G30240 and ATSah_0_3G46130 and ATSah_0_4G29200 and AtCg00070 and AtCg00080 and AtCg00220 and AtCg00270 and AtCg00300 and AtCg00550 and AtCg00560 and AtCg00570 and AtCg00580 and AtCg00690 and AtCg00700.
- 2 H2O, water [chloroplast] + 4 H+, proton [chloroplast] + 4 Photon [chloroplast] + 2 Plastoquinone-9 [chloroplast] + 0.0101535 prot_G00236 [chloroplast] + 0.00851752 prot_G00247 [chloroplast] + 0.0043989 prot_G00294 [chloroplast] + 0.00585607 prot_G00357 [chloroplast] + 0.00411388 prot_G00602 [chloroplast] + 0.00354605 prot_G00645 [chloroplast] + 0.00334461 prot_G00899 [chloroplast] + 0.0105954 prot_G00948 [chloroplast] + 0.00721216 prot_G00996 [chloroplast] + 0.0118793 prot_G01662 [chloroplast] + 0.0033811 prot_G01673 [chloroplast] + 0.0170967 prot_G01712 [chloroplast] + 0.0266649 prot_G01737 [chloroplast] + 0.0144323 prot_P56761 [chloroplast] + 0.00342562 prot_P56779 [chloroplast] + 0.00150243 prot_P56781 [chloroplast] + 0.0025454 prot_P56782 [chloroplast] + 0.00239724 prot_P56790 [chloroplast] + 0.00163125 prot_P60129 [chloroplast] + 0.00139477 prot_P61839 [chloroplast] + 0.00161446 prot_P62095 [chloroplast] + 0.00152104 prot_P62100 [chloroplast] + 0.00138054 prot_P62109 [chloroplast] + 0.00172321 prot_P62113 [chloroplast] -> O2, oxygen [chloroplast] + 4 H+, proton [thylakoidLumen] + 2 Plastoquinol-9 [chloroplast]. photosystem II (EC 1.10.3.9), encoded by ATSah_0_CG10150 and ATSah_0_CG10660 and ATSah_0_CG10880 and ATSah_0_CG11100 and ATSah_0_1G15510 and ATSah_0_1G42560 and ATSah_0_1G60130 and ATSah_0_1G70900 and ATSah_0_2G15380 and ATSah_0_2G30860 and ATSah_0_3G30240 and ATSah_0_3G46130 and ATSah_0_4G29200 and AtCg00070 and AtCg00080 and AtCg00220 and AtCg00270 and AtCg00300 and AtCg00550 and AtCg00560 and AtCg00570 and AtCg00580 and AtCg00690 and AtCg00700.
- 2 H2O, water [chloroplast] + 4 H+, proton [chloroplast] + 4 Photon [chloroplast] + 2 Plastoquinone-9 [chloroplast] + 0.0101535 prot_G00236 [chloroplast] + 0.00851752 prot_G00247 [chloroplast] + 0.0043989 prot_G00294 [chloroplast] + 0.00585607 prot_G00357 [chloroplast] + 0.00411388 prot_G00602 [chloroplast] + 0.00354605 prot_G00645 [chloroplast] + 0.00334461 prot_G00899 [chloroplast] + 0.00721216 prot_G00996 [chloroplast] + 0.0106338 prot_G01424 [chloroplast] + 0.0266649 prot_G01623 [chloroplast] + 0.0033811 prot_G01701 [chloroplast] + 0.0170967 prot_G01712 [chloroplast] + 0.0118793 prot_G01719 [chloroplast] + 0.0144323 prot_P56761 [chloroplast] + 0.00342562 prot_P56779 [chloroplast] + 0.00150243 prot_P56781 [chloroplast] + 0.0025454 prot_P56782 [chloroplast] + 0.00239724 prot_P56790 [chloroplast] + 0.00163125 prot_P60129 [chloroplast] + 0.00139477 prot_P61839 [chloroplast] + 0.00161446 prot_P62095 [chloroplast] + 0.00152104 prot_P62100 [chloroplast] + 0.00138054 prot_P62109 [chloroplast] + 0.00172321 prot_P62113 [chloroplast] -> O2, oxygen [chloroplast] + 4 H+, proton [thylakoidLumen] + 2 Plastoquinol-9 [chloroplast]. photosystem II (EC 1.10.3.9), encoded by ATSah_0_CG10560 and ATSah_0_CG10880 and ATSah_0_CG10890 and ATSah_0_CG11620 and ATSah_0_1G15510 and ATSah_0_1G42560 and ATSah_0_1G60130 and ATSah_0_1G70900 and ATSah_0_2G15380 and ATSah_0_2G30860 and ATSah_0_3G30240 and ATSah_0_4G29200 and ATSah_0_5G64760 and AtCg00070 and AtCg00080 and AtCg00220 and AtCg00270 and AtCg00300 and AtCg00550 and AtCg00560 and AtCg00570 and AtCg00580 and AtCg00690 and AtCg00700.
- 2 H2O, water [chloroplast] + 4 H+, proton [chloroplast] + 4 Photon [chloroplast] + 2 Plastoquinone-9 [chloroplast] + 0.0101535 prot_G00236 [chloroplast] + 0.00851752 prot_G00247 [chloroplast] + 0.0043989 prot_G00294 [chloroplast] + 0.00585607 prot_G00357 [chloroplast] + 0.00411388 prot_G00602 [chloroplast] + 0.00354605 prot_G00645 [chloroplast] + 0.00334461 prot_G00899 [chloroplast] + 0.0105954 prot_G00948 [chloroplast] + 0.00721216 prot_G00996 [chloroplast] + 0.0033811 prot_G01591 [chloroplast] + 0.0170967 prot_G01606 [chloroplast] + 0.0266649 prot_G01623 [chloroplast] + 0.0118793 prot_G01662 [chloroplast] + 0.0144323 prot_P56761 [chloroplast] + 0.00342562 prot_P56779 [chloroplast] + 0.00150243 prot_P56781 [chloroplast] + 0.0025454 prot_P56782 [chloroplast] + 0.00239724 prot_P56790 [chloroplast] + 0.00163125 prot_P60129 [chloroplast] + 0.00139477 prot_P61839 [chloroplast] + 0.00161446 prot_P62095 [chloroplast] + 0.00152104 prot_P62100 [chloroplast] + 0.00138054 prot_P62109 [chloroplast] + 0.00172321 prot_P62113 [chloroplast] -> O2, oxygen [chloroplast] + 4 H+, proton [thylakoidLumen] + 2 Plastoquinol-9 [chloroplast]. photosystem II (EC 1.10.3.9), encoded by ATSah_0_CG10150 and ATSah_0_CG10560 and ATSah_0_CG10990 and ATSah_0_CG11090 and ATSah_0_1G15510 and ATSah_0_1G42560 and ATSah_0_1G60130 and ATSah_0_1G70900 and ATSah_0_2G15380 and ATSah_0_2G30860 and ATSah_0_3G30240 and ATSah_0_3G46130 and ATSah_0_4G29200 and AtCg00070 and AtCg00080 and AtCg00220 and AtCg00270 and AtCg00300 and AtCg00550 and AtCg00560 and AtCg00570 and AtCg00580 and AtCg00690 and AtCg00700.
- 2 H2O, water [chloroplast] + 4 H+, proton [chloroplast] + 4 Photon [chloroplast] + 2 Plastoquinone-9 [chloroplast] + 0.0101535 prot_G00236 [chloroplast] + 0.00851752 prot_G00247 [chloroplast] + 0.0043989 prot_G00294 [chloroplast] + 0.00585607 prot_G00357 [chloroplast] + 0.00411388 prot_G00602 [chloroplast] + 0.00354605 prot_G00645 [chloroplast] + 0.00334461 prot_G00899 [chloroplast] + 0.0105954 prot_G00948 [chloroplast] + 0.00721216 prot_G00996 [chloroplast] + 0.0266649 prot_G01623 [chloroplast] + 0.0170967 prot_G01637 [chloroplast] + 0.0118793 prot_G01662 [chloroplast] + 0.0033811 prot_G01673 [chloroplast] + 0.0144323 prot_P56761 [chloroplast] + 0.00342562 prot_P56779 [chloroplast] + 0.00150243 prot_P56781 [chloroplast] + 0.0025454 prot_P56782 [chloroplast] + 0.00239724 prot_P56790 [chloroplast] + 0.00163125 prot_P60129 [chloroplast] + 0.00139477 prot_P61839 [chloroplast] + 0.00161446 prot_P62095 [chloroplast] + 0.00152104 prot_P62100 [chloroplast] + 0.00138054 prot_P62109 [chloroplast] + 0.00172321 prot_P62113 [chloroplast] -> O2, oxygen [chloroplast] + 4 H+, proton [thylakoidLumen] + 2 Plastoquinol-9 [chloroplast]. photosystem II (EC 1.10.3.9), encoded by ATSah_0_CG10150 and ATSah_0_CG10560 and ATSah_0_CG10980 and ATSah_0_CG11100 and ATSah_0_1G15510 and ATSah_0_1G42560 and ATSah_0_1G60130 and ATSah_0_1G70900 and ATSah_0_2G15380 and ATSah_0_2G30860 and ATSah_0_3G30240 and ATSah_0_3G46130 and ATSah_0_4G29200 and AtCg00070 and AtCg00080 and AtCg00220 and AtCg00270 and AtCg00300 and AtCg00550 and AtCg00560 and AtCg00570 and AtCg00580 and AtCg00690 and AtCg00700.
- 2 H2O, water [chloroplast] + 4 H+, proton [chloroplast] + 4 Photon [chloroplast] + 2 Plastoquinone-9 [chloroplast] + 0.0101535 prot_G00236 [chloroplast] + 0.00851752 prot_G00247 [chloroplast] + 0.0043989 prot_G00294 [chloroplast] + 0.00585607 prot_G00357 [chloroplast] + 0.00411388 prot_G00602 [chloroplast] + 0.00354605 prot_G00645 [chloroplast] + 0.00334461 prot_G00899 [chloroplast] + 0.0105954 prot_G00948 [chloroplast] + 0.00721216 prot_G00996 [chloroplast] + 0.0170967 prot_G01606 [chloroplast] + 0.0266649 prot_G01623 [chloroplast] + 0.0033811 prot_G01673 [chloroplast] + 0.0118793 prot_G01704 [chloroplast] + 0.0144323 prot_P56761 [chloroplast] + 0.00342562 prot_P56779 [chloroplast] + 0.00150243 prot_P56781 [chloroplast] + 0.0025454 prot_P56782 [chloroplast] + 0.00239724 prot_P56790 [chloroplast] + 0.00163125 prot_P60129 [chloroplast] + 0.00139477 prot_P61839 [chloroplast] + 0.00161446 prot_P62095 [chloroplast] + 0.00152104 prot_P62100 [chloroplast] + 0.00138054 prot_P62109 [chloroplast] + 0.00172321 prot_P62113 [chloroplast] -> O2, oxygen [chloroplast] + 4 H+, proton [thylakoidLumen] + 2 Plastoquinol-9 [chloroplast]. photosystem II (EC 1.10.3.9), encoded by ATSah_0_CG10040 and ATSah_0_CG10560 and ATSah_0_CG11090 and ATSah_0_CG11100 and ATSah_0_1G15510 and ATSah_0_1G42560 and ATSah_0_1G60130 and ATSah_0_1G70900 and ATSah_0_2G15380 and ATSah_0_2G30860 and ATSah_0_3G30240 and ATSah_0_3G46130 and ATSah_0_4G29200 and AtCg00070 and AtCg00080 and AtCg00220 and AtCg00270 and AtCg00300 and AtCg00550 and AtCg00560 and AtCg00570 and AtCg00580 and AtCg00690 and AtCg00700.
- 2 H2O, water [chloroplast] + 4 H+, proton [chloroplast] + 4 Photon [chloroplast] + 2 Plastoquinone-9 [chloroplast] + 0.0101535 prot_G00236 [chloroplast] + 0.00851752 prot_G00247 [chloroplast] + 0.0043989 prot_G00294 [chloroplast] + 0.00585607 prot_G00357 [chloroplast] + 0.00411388 prot_G00602 [chloroplast] + 0.00354605 prot_G00645 [chloroplast] + 0.00334461 prot_G00899 [chloroplast] + 0.0105954 prot_G00948 [chloroplast] + 0.00721216 prot_G00996 [chloroplast] + 0.0033811 prot_G01591 [chloroplast] + 0.0170967 prot_G01637 [chloroplast] + 0.0118793 prot_G01662 [chloroplast] + 0.0266649 prot_G01737 [chloroplast] + 0.0144323 prot_P56761 [chloroplast] + 0.00342562 prot_P56779 [chloroplast] + 0.00150243 prot_P56781 [chloroplast] + 0.0025454 prot_P56782 [chloroplast] + 0.00239724 prot_P56790 [chloroplast] + 0.00163125 prot_P60129 [chloroplast] + 0.00139477 prot_P61839 [chloroplast] + 0.00161446 prot_P62095 [chloroplast] + 0.00152104 prot_P62100 [chloroplast] + 0.00138054 prot_P62109 [chloroplast] + 0.00172321 prot_P62113 [chloroplast] -> O2, oxygen [chloroplast] + 4 H+, proton [thylakoidLumen] + 2 Plastoquinol-9 [chloroplast]. photosystem II (EC 1.10.3.9), encoded by ATSah_0_CG10150 and ATSah_0_CG10660 and ATSah_0_CG10980 and ATSah_0_CG10990 and ATSah_0_1G15510 and ATSah_0_1G42560 and ATSah_0_1G60130 and ATSah_0_1G70900 and ATSah_0_2G15380 and ATSah_0_2G30860 and ATSah_0_3G30240 and ATSah_0_3G46130 and ATSah_0_4G29200 and AtCg00070 and AtCg00080 and AtCg00220 and AtCg00270 and AtCg00300 and AtCg00550 and AtCg00560 and AtCg00570 and AtCg00580 and AtCg00690 and AtCg00700.
- 2 H2O, water [chloroplast] + 4 H+, proton [chloroplast] + 4 Photon [chloroplast] + 2 Plastoquinone-9 [chloroplast] + 0.0101535 prot_G00236 [chloroplast] + 0.00851752 prot_G00247 [chloroplast] + 0.0043989 prot_G00294 [chloroplast] + 0.00585607 prot_G00357 [chloroplast] + 0.00411388 prot_G00602 [chloroplast] + 0.00354605 prot_G00645 [chloroplast] + 0.00334461 prot_G00899 [chloroplast] + 0.0105954 prot_G00948 [chloroplast] + 0.00721216 prot_G00996 [chloroplast] + 0.0033811 prot_G01591 [chloroplast] + 0.0170967 prot_G01606 [chloroplast] + 0.0118793 prot_G01704 [chloroplast] + 0.0266649 prot_G01737 [chloroplast] + 0.0144323 prot_P56761 [chloroplast] + 0.00342562 prot_P56779 [chloroplast] + 0.00150243 prot_P56781 [chloroplast] + 0.0025454 prot_P56782 [chloroplast] + 0.00239724 prot_P56790 [chloroplast] + 0.00163125 prot_P60129 [chloroplast] + 0.00139477 prot_P61839 [chloroplast] + 0.00161446 prot_P62095 [chloroplast] + 0.00152104 prot_P62100 [chloroplast] + 0.00138054 prot_P62109 [chloroplast] + 0.00172321 prot_P62113 [chloroplast] -> O2, oxygen [chloroplast] + 4 H+, proton [thylakoidLumen] + 2 Plastoquinol-9 [chloroplast]. photosystem II (EC 1.10.3.9), encoded by ATSah_0_CG10040 and ATSah_0_CG10660 and ATSah_0_CG10990 and ATSah_0_CG11090 and ATSah_0_1G15510 and ATSah_0_1G42560 and ATSah_0_1G60130 and ATSah_0_1G70900 and ATSah_0_2G15380 and ATSah_0_2G30860 and ATSah_0_3G30240 and ATSah_0_3G46130 and ATSah_0_4G29200 and AtCg00070 and AtCg00080 and AtCg00220 and AtCg00270 and AtCg00300 and AtCg00550 and AtCg00560 and AtCg00570 and AtCg00580 and AtCg00690 and AtCg00700.
- 2 H2O, water [chloroplast] + 4 H+, proton [chloroplast] + 4 Photon [chloroplast] + 2 Plastoquinone-9 [chloroplast] + 0.0101535 prot_G00236 [chloroplast] + 0.00851752 prot_G00247 [chloroplast] + 0.0043989 prot_G00294 [chloroplast] + 0.00585607 prot_G00357 [chloroplast] + 0.00411388 prot_G00602 [chloroplast] + 0.00354605 prot_G00645 [chloroplast] + 0.00334461 prot_G00899 [chloroplast] + 0.0105954 prot_G00948 [chloroplast] + 0.00721216 prot_G00996 [chloroplast] + 0.0170967 prot_G01637 [chloroplast] + 0.0033811 prot_G01673 [chloroplast] + 0.0118793 prot_G01704 [chloroplast] + 0.0266649 prot_G01737 [chloroplast] + 0.0144323 prot_P56761 [chloroplast] + 0.00342562 prot_P56779 [chloroplast] + 0.00150243 prot_P56781 [chloroplast] + 0.0025454 prot_P56782 [chloroplast] + 0.00239724 prot_P56790 [chloroplast] + 0.00163125 prot_P60129 [chloroplast] + 0.00139477 prot_P61839 [chloroplast] + 0.00161446 prot_P62095 [chloroplast] + 0.00152104 prot_P62100 [chloroplast] + 0.00138054 prot_P62109 [chloroplast] + 0.00172321 prot_P62113 [chloroplast] -> O2, oxygen [chloroplast] + 4 H+, proton [thylakoidLumen] + 2 Plastoquinol-9 [chloroplast]. photosystem II (EC 1.10.3.9), encoded by ATSah_0_CG10040 and ATSah_0_CG10660 and ATSah_0_CG10980 and ATSah_0_CG11100 and ATSah_0_1G15510 and ATSah_0_1G42560 and ATSah_0_1G60130 and ATSah_0_1G70900 and ATSah_0_2G15380 and ATSah_0_2G30860 and ATSah_0_3G30240 and ATSah_0_3G46130 and ATSah_0_4G29200 and AtCg00070 and AtCg00080 and AtCg00220 and AtCg00270 and AtCg00300 and AtCg00550 and AtCg00560 and AtCg00570 and AtCg00580 and AtCg00690 and AtCg00700.
- 2 H2O, water [chloroplast] + 4 H+, proton [chloroplast] + 4 Photon [chloroplast] + 2 Plastoquinone-9 [chloroplast] + 0.0101535 prot_G00236 [chloroplast] + 0.00851752 prot_G00247 [chloroplast] + 0.0043989 prot_G00294 [chloroplast] + 0.00585607 prot_G00357 [chloroplast] + 0.00411388 prot_G00602 [chloroplast] + 0.00354605 prot_G00645 [chloroplast] + 0.00334461 prot_G00899 [chloroplast] + 0.0105954 prot_G00948 [chloroplast] + 0.00721216 prot_G00996 [chloroplast] + 0.0115563 prot_G01681 [chloroplast] + 0.0033811 prot_G01701 [chloroplast] + 0.0170967 prot_G01712 [chloroplast] + 0.0266649 prot_G01737 [chloroplast] + 0.0144323 prot_P56761 [chloroplast] + 0.00342562 prot_P56779 [chloroplast] + 0.00150243 prot_P56781 [chloroplast] + 0.0025454 prot_P56782 [chloroplast] + 0.00239724 prot_P56790 [chloroplast] + 0.00163125 prot_P60129 [chloroplast] + 0.00139477 prot_P61839 [chloroplast] + 0.00161446 prot_P62095 [chloroplast] + 0.00152104 prot_P62100 [chloroplast] + 0.00138054 prot_P62109 [chloroplast] + 0.00172321 prot_P62113 [chloroplast] -> O2, oxygen [chloroplast] + 4 H+, proton [thylakoidLumen] + 2 Plastoquinol-9 [chloroplast]. photosystem II (EC 1.10.3.9), encoded by ATSah_0_CG10340 and ATSah_0_CG10660 and ATSah_0_CG10880 and ATSah_0_CG10890 and ATSah_0_1G15510 and ATSah_0_1G42560 and ATSah_0_1G60130 and ATSah_0_1G70900 and ATSah_0_2G15380 and ATSah_0_2G30860 and ATSah_0_3G30240 and ATSah_0_3G46130 and ATSah_0_4G29200 and AtCg00070 and AtCg00080 and AtCg00220 and AtCg00270 and AtCg00300 and AtCg00550 and AtCg00560 and AtCg00570 and AtCg00580 and AtCg00690 and AtCg00700.
- 2 H2O, water [chloroplast] + 4 H+, proton [chloroplast] + 4 Photon [chloroplast] + 2 Plastoquinone-9 [chloroplast] + 0.0101535 prot_G00236 [chloroplast] + 0.00851752 prot_G00247 [chloroplast] + 0.0043989 prot_G00294 [chloroplast] + 0.00585607 prot_G00357 [chloroplast] + 0.00411388 prot_G00602 [chloroplast] + 0.00354605 prot_G00645 [chloroplast] + 0.00334461 prot_G00899 [chloroplast] + 0.0105954 prot_G00948 [chloroplast] + 0.00721216 prot_G00996 [chloroplast] + 0.0266649 prot_G01623 [chloroplast] + 0.0170967 prot_G01637 [chloroplast] + 0.0115563 prot_G01681 [chloroplast] + 0.0033811 prot_G01701 [chloroplast] + 0.0144323 prot_P56761 [chloroplast] + 0.00342562 prot_P56779 [chloroplast] + 0.00150243 prot_P56781 [chloroplast] + 0.0025454 prot_P56782 [chloroplast] + 0.00239724 prot_P56790 [chloroplast] + 0.00163125 prot_P60129 [chloroplast] + 0.00139477 prot_P61839 [chloroplast] + 0.00161446 prot_P62095 [chloroplast] + 0.00152104 prot_P62100 [chloroplast] + 0.00138054 prot_P62109 [chloroplast] + 0.00172321 prot_P62113 [chloroplast] -> O2, oxygen [chloroplast] + 4 H+, proton [thylakoidLumen] + 2 Plastoquinol-9 [chloroplast]. photosystem II (EC 1.10.3.9), encoded by ATSah_0_CG10340 and ATSah_0_CG10560 and ATSah_0_CG10890 and ATSah_0_CG10980 and ATSah_0_1G15510 and ATSah_0_1G42560 and ATSah_0_1G60130 and ATSah_0_1G70900 and ATSah_0_2G15380 and ATSah_0_2G30860 and ATSah_0_3G30240 and ATSah_0_3G46130 and ATSah_0_4G29200 and AtCg00070 and AtCg00080 and AtCg00220 and AtCg00270 and AtCg00300 and AtCg00550 and AtCg00560 and AtCg00570 and AtCg00580 and AtCg00690 and AtCg00700.
- 2 H2O, water [chloroplast] + 4 H+, proton [chloroplast] + 4 Photon [chloroplast] + 2 Plastoquinone-9 [chloroplast] + 0.0101535 prot_G00236 [chloroplast] + 0.00851752 prot_G00247 [chloroplast] + 0.0043989 prot_G00294 [chloroplast] + 0.00585607 prot_G00357 [chloroplast] + 0.00411388 prot_G00602 [chloroplast] + 0.00354605 prot_G00645 [chloroplast] + 0.00334461 prot_G00899 [chloroplast] + 0.0105954 prot_G00948 [chloroplast] + 0.00721216 prot_G00996 [chloroplast] + 0.0033811 prot_G01591 [chloroplast] + 0.0266649 prot_G01623 [chloroplast] + 0.0115563 prot_G01681 [chloroplast] + 0.0170967 prot_G01712 [chloroplast] + 0.0144323 prot_P56761 [chloroplast] + 0.00342562 prot_P56779 [chloroplast] + 0.00150243 prot_P56781 [chloroplast] + 0.0025454 prot_P56782 [chloroplast] + 0.00239724 prot_P56790 [chloroplast] + 0.00163125 prot_P60129 [chloroplast] + 0.00139477 prot_P61839 [chloroplast] + 0.00161446 prot_P62095 [chloroplast] + 0.00152104 prot_P62100 [chloroplast] + 0.00138054 prot_P62109 [chloroplast] + 0.00172321 prot_P62113 [chloroplast] -> O2, oxygen [chloroplast] + 4 H+, proton [thylakoidLumen] + 2 Plastoquinol-9 [chloroplast]. photosystem II (EC 1.10.3.9), encoded by ATSah_0_CG10340 and ATSah_0_CG10560 and ATSah_0_CG10880 and ATSah_0_CG10990 and ATSah_0_1G15510 and ATSah_0_1G42560 and ATSah_0_1G60130 and ATSah_0_1G70900 and ATSah_0_2G15380 and ATSah_0_2G30860 and ATSah_0_3G30240 and ATSah_0_3G46130 and ATSah_0_4G29200 and AtCg00070 and AtCg00080 and AtCg00220 and AtCg00270 and AtCg00300 and AtCg00550 and AtCg00560 and AtCg00570 and AtCg00580 and AtCg00690 and AtCg00700.
- 2 H2O, water [chloroplast] + 4 H+, proton [chloroplast] + 4 Photon [chloroplast] + 2 Plastoquinone-9 [chloroplast] + 0.0101535 prot_G00236 [chloroplast] + 0.00851752 prot_G00247 [chloroplast] + 0.0043989 prot_G00294 [chloroplast] + 0.00585607 prot_G00357 [chloroplast] + 0.00411388 prot_G00602 [chloroplast] + 0.00354605 prot_G00645 [chloroplast] + 0.00334461 prot_G00899 [chloroplast] + 0.0105954 prot_G00948 [chloroplast] + 0.00721216 prot_G00996 [chloroplast] + 0.0170967 prot_G01606 [chloroplast] + 0.0118793 prot_G01662 [chloroplast] + 0.0033811 prot_G01701 [chloroplast] + 0.0266649 prot_G01722 [chloroplast] + 0.0144323 prot_P56761 [chloroplast] + 0.00342562 prot_P56779 [chloroplast] + 0.00150243 prot_P56781 [chloroplast] + 0.0025454 prot_P56782 [chloroplast] + 0.00239724 prot_P56790 [chloroplast] + 0.00163125 prot_P60129 [chloroplast] + 0.00139477 prot_P61839 [chloroplast] + 0.00161446 prot_P62095 [chloroplast] + 0.00152104 prot_P62100 [chloroplast] + 0.00138054 prot_P62109 [chloroplast] + 0.00172321 prot_P62113 [chloroplast] -> O2, oxygen [chloroplast] + 4 H+, proton [thylakoidLumen] + 2 Plastoquinol-9 [chloroplast]. photosystem II (EC 1.10.3.9), encoded by ATSah_0_CG10150 and ATSah_0_CG10620 and ATSah_0_CG10890 and ATSah_0_CG11090 and ATSah_0_1G15510 and ATSah_0_1G42560 and ATSah_0_1G60130 and ATSah_0_1G70900 and ATSah_0_2G15380 and ATSah_0_2G30860 and ATSah_0_3G30240 and ATSah_0_3G46130 and ATSah_0_4G29200 and AtCg00070 and AtCg00080 and AtCg00220 and AtCg00270 and AtCg00300 and AtCg00550 and AtCg00560 and AtCg00570 and AtCg00580 and AtCg00690 and AtCg00700.
- 2 H2O, water [chloroplast] + 4 H+, proton [chloroplast] + 4 Photon [chloroplast] + 2 Plastoquinone-9 [chloroplast] + 0.0101535 prot_G00236 [chloroplast] + 0.00851752 prot_G00247 [chloroplast] + 0.0043989 prot_G00294 [chloroplast] + 0.00585607 prot_G00357 [chloroplast] + 0.00411388 prot_G00602 [chloroplast] + 0.00354605 prot_G00645 [chloroplast] + 0.00334461 prot_G00899 [chloroplast] + 0.00721216 prot_G00996 [chloroplast] + 0.0106338 prot_G01424 [chloroplast] + 0.0170967 prot_G01637 [chloroplast] + 0.0118793 prot_G01693 [chloroplast] + 0.0033811 prot_G01701 [chloroplast] + 0.0266649 prot_G01722 [chloroplast] + 0.0144323 prot_P56761 [chloroplast] + 0.00342562 prot_P56779 [chloroplast] + 0.00150243 prot_P56781 [chloroplast] + 0.0025454 prot_P56782 [chloroplast] + 0.00239724 prot_P56790 [chloroplast] + 0.00163125 prot_P60129 [chloroplast] + 0.00139477 prot_P61839 [chloroplast] + 0.00161446 prot_P62095 [chloroplast] + 0.00152104 prot_P62100 [chloroplast] + 0.00138054 prot_P62109 [chloroplast] + 0.00172321 prot_P62113 [chloroplast] -> O2, oxygen [chloroplast] + 4 H+, proton [thylakoidLumen] + 2 Plastoquinol-9 [chloroplast]. photosystem II (EC 1.10.3.9), encoded by ATSah_0_CG10620 and ATSah_0_CG10890 and ATSah_0_CG10980 and ATSah_0_CG11420 and ATSah_0_1G15510 and ATSah_0_1G42560 and ATSah_0_1G60130 and ATSah_0_1G70900 and ATSah_0_2G15380 and ATSah_0_2G30860 and ATSah_0_3G30240 and ATSah_0_4G29200 and ATSah_0_5G64760 and AtCg00070 and AtCg00080 and AtCg00220 and AtCg00270 and AtCg00300 and AtCg00550 and AtCg00560 and AtCg00570 and AtCg00580 and AtCg00690 and AtCg00700.
- 2 H2O, water [chloroplast] + 4 H+, proton [chloroplast] + 4 Photon [chloroplast] + 2 Plastoquinone-9 [chloroplast] + 0.0101535 prot_G00236 [chloroplast] + 0.00851752 prot_G00247 [chloroplast] + 0.0043989 prot_G00294 [chloroplast] + 0.00585607 prot_G00357 [chloroplast] + 0.00411388 prot_G00602 [chloroplast] + 0.00354605 prot_G00645 [chloroplast] + 0.00334461 prot_G00899 [chloroplast] + 0.0105954 prot_G00948 [chloroplast] + 0.00721216 prot_G00996 [chloroplast] + 0.0118793 prot_G01662 [chloroplast] + 0.0033811 prot_G01673 [chloroplast] + 0.0170967 prot_G01712 [chloroplast] + 0.0266649 prot_G01722 [chloroplast] + 0.0144323 prot_P56761 [chloroplast] + 0.00342562 prot_P56779 [chloroplast] + 0.00150243 prot_P56781 [chloroplast] + 0.0025454 prot_P56782 [chloroplast] + 0.00239724 prot_P56790 [chloroplast] + 0.00163125 prot_P60129 [chloroplast] + 0.00139477 prot_P61839 [chloroplast] + 0.00161446 prot_P62095 [chloroplast] + 0.00152104 prot_P62100 [chloroplast] + 0.00138054 prot_P62109 [chloroplast] + 0.00172321 prot_P62113 [chloroplast] -> O2, oxygen [chloroplast] + 4 H+, proton [thylakoidLumen] + 2 Plastoquinol-9 [chloroplast]. photosystem II (EC 1.10.3.9), encoded by ATSah_0_CG10150 and ATSah_0_CG10620 and ATSah_0_CG10880 and ATSah_0_CG11100 and ATSah_0_1G15510 and ATSah_0_1G42560 and ATSah_0_1G60130 and ATSah_0_1G70900 and ATSah_0_2G15380 and ATSah_0_2G30860 and ATSah_0_3G30240 and ATSah_0_3G46130 and ATSah_0_4G29200 and AtCg00070 and AtCg00080 and AtCg00220 and AtCg00270 and AtCg00300 and AtCg00550 and AtCg00560 and AtCg00570 and AtCg00580 and AtCg00690 and AtCg00700.
- 2 H2O, water [chloroplast] + 4 H+, proton [chloroplast] + 4 Photon [chloroplast] + 2 Plastoquinone-9 [chloroplast] + 0.0101535 prot_G00236 [chloroplast] + 0.00851752 prot_G00247 [chloroplast] + 0.0043989 prot_G00294 [chloroplast] + 0.00585607 prot_G00357 [chloroplast] + 0.00411388 prot_G00602 [chloroplast] + 0.00354605 prot_G00645 [chloroplast] + 0.00334461 prot_G00899 [chloroplast] + 0.0105954 prot_G00948 [chloroplast] + 0.00721216 prot_G00996 [chloroplast] + 0.0170967 prot_G01606 [chloroplast] + 0.0033811 prot_G01673 [chloroplast] + 0.0115563 prot_G01681 [chloroplast] + 0.0266649 prot_G01748 [chloroplast] + 0.0144323 prot_P56761 [chloroplast] + 0.00342562 prot_P56779 [chloroplast] + 0.00150243 prot_P56781 [chloroplast] + 0.0025454 prot_P56782 [chloroplast] + 0.00239724 prot_P56790 [chloroplast] + 0.00163125 prot_P60129 [chloroplast] + 0.00139477 prot_P61839 [chloroplast] + 0.00161446 prot_P62095 [chloroplast] + 0.00152104 prot_P62100 [chloroplast] + 0.00138054 prot_P62109 [chloroplast] + 0.00172321 prot_P62113 [chloroplast] -> O2, oxygen [chloroplast] + 4 H+, proton [thylakoidLumen] + 2 Plastoquinol-9 [chloroplast]. photosystem II (EC 1.10.3.9), encoded by ATSah_0_CG10210 and ATSah_0_CG10340 and ATSah_0_CG11090 and ATSah_0_CG11100 and ATSah_0_1G15510 and ATSah_0_1G42560 and ATSah_0_1G60130 and ATSah_0_1G70900 and ATSah_0_2G15380 and ATSah_0_2G30860 and ATSah_0_3G30240 and ATSah_0_3G46130 and ATSah_0_4G29200 and AtCg00070 and AtCg00080 and AtCg00220 and AtCg00270 and AtCg00300 and AtCg00550 and AtCg00560 and AtCg00570 and AtCg00580 and AtCg00690 and AtCg00700.